Naphthalene degradation - Brevundimonas sp. M20
KEGG pathway breu00626
Organism: Brevundimonas sp. M20 (Prokaryotes > Bacteria > Alphaproteobacteria > Brevundimonas)
Projected from a reference pathway through KEGG orthologs, so not all of it need apply to this organism.
Only part of this genome's gene assignments is listed here.
Class: Metabolism > Xenobiotics biodegradation and metabolism

Reactions
  Naphthalene => cis-1,2-Dihydronaphthalene-1,2-diol. Naphthalene + Oxygen + NADH + H+ <=> cis-1,2-Dihydronaphthalene-1,2-diol + NAD+ (R02968, EC 1.14.12.12). Catalysed by naphthalene 1,2-dioxygenase ferredoxin component: FKQ52_07270.
  Salicylate => 2,5-Dihydroxybenzoate. Salicylate + NADH + Oxygen + H+ <=> 2,5-Dihydroxybenzoate + NAD+ + H2O (R07709, EC 1.14.13.172). Catalysed by naphthalene 1,2-dioxygenase ferredoxin component: FKQ52_07270.
  Salicylate => 2,5-Dihydroxybenzoate. Salicylate + NADPH + Oxygen + H+ <=> 2,5-Dihydroxybenzoate + NADP+ + H2O (R07710, EC 1.14.13.172). Catalysed by naphthalene 1,2-dioxygenase ferredoxin component: FKQ52_07270.
  1-Methylnaphthalene => cis-1,2-Dihydroxy-1,2-dihydro-8-methylnaphthalene. 1-Methylnaphthalene + Oxygen + NADH + H+ <=> cis-1,2-Dihydroxy-1,2-dihydro-8-methylnaphthalene + NAD+ (R06909, EC 1.14.12.12). Catalysed by naphthalene 1,2-dioxygenase ferredoxin component: FKQ52_07270.
  1-Hydroxymethylnaphthalene => 1-Naphthaldehyde. 1-Hydroxymethylnaphthalene + NAD+ <=> 1-Naphthaldehyde + NADH + H+ (R06917, EC 1.1.1.1). Catalysed by alcohol dehydrogenase, propanol-preferring: adhP (FKQ52_08165).
  (2-Naphthyl)methanol => 2-Naphthaldehyde. (2-Naphthyl)methanol + NAD+ <=> 2-Naphthaldehyde + NADH + H+ (R06927, EC 1.1.1.1). Catalysed by alcohol dehydrogenase, propanol-preferring: adhP.
  (2-Naphthyl)methanol => cis-1,2-Dihydroxy-1,2-dihydro-7-hydroxymethylnaphthalene. (2-Naphthyl)methanol + Oxygen + NADH + H+ <=> cis-1,2-Dihydroxy-1,2-dihydro-7-hydroxymethylnaphthalene + NAD+ (R06930, EC 1.14.12.12). Catalysed by naphthalene 1,2-dioxygenase ferredoxin component: FKQ52_07270.
  2-Methylnaphthalene => cis-1,2-Dihydroxy-1,2-dihydro-7-methylnaphthalene. 2-Methylnaphthalene + Oxygen + NADH + H+ <=> cis-1,2-Dihydroxy-1,2-dihydro-7-methylnaphthalene + NAD+ (R06937, EC 1.14.12.12). Catalysed by naphthalene 1,2-dioxygenase ferredoxin component: FKQ52_07270.
